Cardiolipin Biosynthesis CL(i-12:0/i-20:0/a-21:0/i-13:0)[rac] (PW614797)

Organism: Bos taurus
Category: Metabolic
Propagated by homology from PW500761

Summary
Cardiolipin (CL) is an important component of the inner mitochondrial membrane where it constitutes about 20% of the total lipid composition. It is essential for the optimal function of numerous enzymes that are involved in mitochondrial energy metabolism (Wikipedia). Cardiolipin biosynthesis occurs mainly in the mitochondria, but there also exists an alternative synthesis route for CDP-diacylglycerol that takes place in the endoplasmic reticulum. This second route may supplement this pathway. All membrane-localized enzymes are coloured dark green in the image. First, dihydroxyacetone phosphate (or glycerone phosphate) from glycolysis is used by the cytosolic enzyme glycerol-3-phosphate dehydrogenase [NAD(+)] to synthesize sn-glycerol 3-phosphate. Second, the mitochondrial outer membrane enzyme glycerol-3-phosphate acyltransferase esterifies an acyl-group to the sn-1 position of sn-glycerol 3-phosphate to form 1-acyl-sn-glycerol 3-phosphate (lysophosphatidic acid or LPA). Third, the enzyme 1-acyl-sn-glycerol-3-phosphate acyltransferase converts LPA into phosphatidic acid (PA or 1,2-diacyl-sn-glycerol 3-phosphate) by esterifying an acyl-group to the sn-2 position of the glycerol backbone. PA is then transferred to the inner mitochondrial membrane to continue cardiolipin synthesis. Fourth, magnesium-dependent phosphatidate cytidylyltransferase catalyzes the conversion of PA into CDP-diacylglycerol. Fifth, CDP-diacylglycerol--glycerol-3-phosphate 3-phosphatidyltransferase synthesizes phosphatidylglycerophosphate (PGP). Sixth, phosphatidylglycerophosphatase and protein-tyrosine phosphatase dephosphorylates PGP to form phosphatidylglycerol (PG). Last, cardiolipin synthase catalyzes the synthesis of cardiolipin by transferring a phosphatidyl group from a second CDP-diacylglycerol to PG. It requires a divalent metal cation cofactor.

Proteins
Glycerol-3-phosphate dehydrogenase [NAD(+)], cytoplasmic (GPD1, Q5EA88); Glycerol-3-phosphate dehydrogenase [NAD(+)], cytoplasmic (GPD1, Q2HJE6); Phosphatidate cytidylyltransferase 2 (CDS2, A0JNC1); CDP-diacylglycerol--glycerol-3-phosphate 3-phosphatidyltransferase, mitochondrial (PGS1, Q2KJ28); Glycerol-3-phosphate acyltransferase; 1-Acyl-sn-glycerol-3-phosphate acyltransferase epsilon; Phosphatidylglycerophosphatase and protein-tyrosine phosphatase 1; Cardiolipin synthase

Genes in the diagram
GPAM, AGPAT4, PTPMT1, CRLS1

Metabolites
CDP-DG(a-21:0/i-13:0); CDP-DG(i-12:0/i-20:0); Coenzyme A; Cytidine monophosphate; Cytidine triphosphate; Dihydroxyacetone phosphate; Glycerol 3-phosphate; Hydrogen Ion; Isododecanoyl-CoA; Isoeicosanoyl-CoA; LysoPA(i-12:0/0:0); NAD; NADH; PA(i-12:0/i-20:0); PG(16:0/16:0); PGP(i-12:0/i-20:0); Phosphate; Pyrophosphate; Water

Reactions among these elements
1. Dihydroxyacetone phosphate + NADH => Glycerol 3-phosphate + NAD; enzyme: Glycerol-3-phosphate dehydrogenase [NAD(+)], cytoplasmic (GPD1)
2. Isododecanoyl-CoA + Glycerol 3-phosphate => Coenzyme A + LysoPA(i-12:0/0:0); enzyme: Glycerol-3-phosphate acyltransferase
3. LysoPA(i-12:0/0:0) + Isoeicosanoyl-CoA => PA(i-12:0/i-20:0) + Coenzyme A; enzyme: 1-Acyl-sn-glycerol-3-phosphate acyltransferase epsilon
4. Cytidine triphosphate + PA(i-12:0/i-20:0) => Pyrophosphate + CDP-DG(i-12:0/i-20:0); enzyme: Phosphatidate cytidylyltransferase 2
5. CDP-DG(i-12:0/i-20:0) + Glycerol 3-phosphate => PGP(i-12:0/i-20:0) + Cytidine monophosphate; enzyme: CDP-diacylglycerol--glycerol-3-phosphate 3-phosphatidyltransferase, mitochondrial